mbry_add_from_modelseed_4.xml_gapfill_model (xinlia/BuildGEM): Riboflavin metabolism
Organism: an organism or community that the file does not name
9 reactions.
The model file names no subsystems; reactions are grouped by the subsystem or pathway that their identifiers have in BiGG, VMH, KEGG or MetaCyc, so a group may be only a fragment of its pathway.

reaction | equation | compartment | EC | gene rule | PMID
D-ribulose 5-phosphate formate-lyase (L-3,4-dihydroxybutan-2-one 4-phosphate-forming) | D-Ribulose5-phosphate → 3-4-dihydroxy-2-butanone4-phosphate + Formate + H+ | cytosol | 4.1.99.12 | - | -
5-amino-6-(D-ribitylamino)uracil butanedionetransferase | 4--1-D-Ribitylamino-5-aminouracil + 3-4-dihydroxy-2-butanone4-phosphate → 6-7-Dimethyl-8--1-D-ribityllumazine + 2 H2O + Phosphate + H+ | cytosol | 2.5.1.78 | - | -
6,7-Dimethyl-8-(1-D-ribityl)lumazine:6,7-dimethyl-8-(1-D-ribityl)lumazine 2,3-butanediyltransferase | H+ + 2 6-7-Dimethyl-8--1-D-ribityllumazine → Riboflavin + 4--1-D-Ribitylamino-5-aminouracil | cytosol | 2.5.1.9 | - | -
ATP:riboflavin 5'-phosphotransferase | Riboflavin + ATP → ADP + FMN | cytosol | 2.7.1.26 | - | -
ATP:FMN adenylyltransferase | FMN + ATP → PPi + FAD | cytosol | 2.7.7.2 | - | -
GTP 7,8-8,9-dihydrolase (diphosphate-forming) | 3 H2O + GTP → 2,5-Diamino-6-(5'-phosphoribosylamino)-4-pyrimidineone + PPi + Formate + 3 H+ | cytosol | 3.5.4.25 | - | -
2,5-Diamino-6-hydroxy-4-(5-phosphoribosylamino)-pyrimidine 2-aminohydrolase | H2O + H+ + 2,5-Diamino-6-(5'-phosphoribosylamino)-4-pyrimidineone → 5-Amino-6--5-phosphoribosylaminouracil + NH3 | cytosol | 3.5.4.26 | - | -
5-amino-6-(5-phosphoribitylamino)uracil:NADP+ 1'-oxidoreductase | 5-Amino-6--5-phosphoribitylaminouracil + NADP → NADPH + H+ + 5-Amino-6--5-phosphoribosylaminouracil | cytosol | 1.1.1.193 | - | -
R09083 | O2 + FMNH2 → Dimethylbenzimidazole + H2O + D-Erythrose4-phosphate | cytosol | 1.14.99.40, 1.13.11.79 | - | -